Glycerophospholipid metabolism in an organism or community that the file does not name
Subsystem of target_model_Cluster15_nrps (kaist-sbml/gem), a genome-scale metabolic model of an organism or community that the file does not name. It holds 3 reactions and 13 genes.

1. CTP:phosphatidate cytidyltransferase (R01799)
   a 1,2-diacylglycerol-3-phosphate + CTP + H+ <=> a CDP-diacylglycerol + Diphosphate  (cytoplasm)
   Genes: XNR_RS06475 or XNR_RS06480

2. phosphatidylcholine 2-acylhydrolase (R01315)
   phosphatidylcholine + H2O <=> fatty acid + LPC + H+  (cytoplasm)
   Genes: XNR_RS02485 or XNR_RS27535 or XNR_RS22330 or XNR_RS09850 or XNR_RS08755 or XNR_RS12360 or XNR_RS11405 or XNR_RS02435 or XNR_RS05475 or XNR_RS01275 or XNR_RS25305

3. phosphatidylethanolamine 2-acylhydrolase (R02053)
   LPE + fatty acid <=> H2O + phosphatidylethanolamine zwitterion  (cytoplasm)
   Genes: XNR_RS02485 or XNR_RS27535 or XNR_RS22330 or XNR_RS09850 or XNR_RS08755 or XNR_RS12360 or XNR_RS11405 or XNR_RS02435 or XNR_RS05475 or XNR_RS01275 or XNR_RS25305